# Cardiolipin Biosynthesis CL(a-13:0/18:2(9Z,11Z)/i-15:0/a-13:0)[rac] (SMP0406682)

Organism: Mus musculus
Category: Metabolite Pathway / Metabolic

## Description
Cardiolipin (CL) is an important component of the inner mitochondrial membrane where it constitutes about 20% of the total lipid composition. It is essential for the optimal function of numerous enzymes that are involved in mitochondrial energy metabolism (Wikipedia). Cardiolipin biosynthesis occurs mainly in the mitochondria, but there also exists an alternative synthesis route for CDP-diacylglycerol that takes place in the endoplasmic reticulum. This second route may supplement this pathway. All membrane-localized enzymes are coloured dark green in the image. First, dihydroxyacetone phosphate (or glycerone phosphate) from glycolysis is used by the cytosolic enzyme glycerol-3-phosphate dehydrogenase [NAD(+)] to synthesize sn-glycerol 3-phosphate. Second, the mitochondrial outer membrane enzyme glycerol-3-phosphate acyltransferase esterifies an acyl-group to the sn-1 position of sn-glycerol 3-phosphate to form 1-acyl-sn-glycerol 3-phosphate (lysophosphatidic acid or LPA). Third, the enzyme 1-acyl-sn-glycerol-3-phosphate acyltransferase converts LPA into phosphatidic acid (PA or 1,2-diacyl-sn-glycerol 3-phosphate) by esterifying an acyl-group to the sn-2 position of the glycerol backbone. PA is then transferred to the inner mitochondrial membrane to continue cardiolipin synthesis. Fourth, magnesium-dependent phosphatidate cytidylyltransferase catalyzes the conversion of PA into CDP-diacylglycerol. Fifth, CDP-diacylglycerol--glycerol-3-phosphate 3-phosphatidyltransferase synthesizes phosphatidylglycerophosphate (PGP). Sixth, phosphatidylglycerophosphatase and protein-tyrosine phosphatase dephosphorylates PGP to form phosphatidylglycerol (PG). Last, cardiolipin synthase catalyzes the synthesis of cardiolipin by transferring a phosphatidyl group from a second CDP-diacylglycerol to PG. It requires a divalent metal cation cofactor.

## References
PMID 3027100, PMID 3755721, PMID 3015943, PMID 1721057, PMID 16682971, PMID 16141072